Pyrimidine metabolism in Firmicutes bacterium CAG:321_26_22
Subsystem of 1897034.0 (lanl/friendlyNets), a genome-scale metabolic model of Firmicutes bacterium CAG:321_26_22. It holds 30 reactions and 12 genes.
The model file names no subsystems; reactions are grouped by the subsystem or pathway that their identifiers have in BiGG, VMH, KEGG or MetaCyc, so a group may be only a fragment of its pathway.

reaction | equation | compartment | EC | gene rule | PMID
rxn01217_c0: dCMP aminohydrolase | dCMP + H2O + H+ => NH3 + dUMP | cytosol | 3.5.4.12 | OLA34768.1 | -
rxn01517_c0: ATP:dUMP phosphotransferase | ATP + H+ + dUMP <=> ADP + dUDP | cytosol | 2.7.4.4, 2.7.4.9 | OLA33814.1 | -
rxn01706_c0: dUTP:cytidine 5'-phosphotransferase | dUTP + Cytidine <=> dUDP + CMP + H+ | cytosol | 2.7.1.48 | OLA34547.1 | -
rxn01679_c0: dUTP:uridine 5'-phosphotransferase | Uridine + dUTP <=> H+ + UMP + dUDP | cytosol | 2.7.1.48 | OLA34547.1 | -
rxn01129_c0: dATP:uridine 5'-phosphotransferase | dATP + Uridine <=> UMP + dADP + H+ | cytosol | 2.7.1.48 | OLA34547.1 | -
rxn01370_c0: dGTP:uridine 5'-phosphotransferase | dGTP + Uridine <=> H+ + UMP + dGDP | cytosol | 2.7.1.48 | OLA34547.1 | -
rxn01674_c0: dCTP:uridine 5'-phosphotransferase | Uridine + dCTP <=> H+ + UMP + dCDP | cytosol | 2.7.1.48 | OLA34547.1 | -
rxn01705_c0: dCTP:cytidine 5'-phosphotransferase | dCTP + Cytidine <=> CMP + dCDP + H+ | cytosol | 2.7.1.48 | OLA34547.1 | -
rxn01510_c0: dGTP:cytidine 5'-phosphotransferase | dGTP + Cytidine <=> CMP + H+ + dGDP | cytosol | 2.7.1.48 | OLA34547.1 | -
rxn01128_c0: dATP:cytidine 5'-phosphotransferase | dATP + Cytidine <=> CMP + H+ + dADP | cytosol | 2.7.1.48 | OLA34547.1 | -
rxn01520_c0: 5,10-Methylenetetrahydrofolate:dUMP C-methyltransferase | 5-10-Methylenetetrahydrofolate + dUMP => dTMP + Dihydrofolate | cytosol | 2.1.1.45 | OLA33812.1 | -
rxn01513_c0: ATP:dTMP phosphotransferase | ATP + H+ + dTMP <=> ADP + dTDP | cytosol | 2.7.4.12, 2.7.4.13, 2.7.4.9 | OLA33814.1 | -
rxn01146_c0: thymidine:phosphate deoxy-alpha-D-ribosyltransferase | Thymidine + Phosphate <=> Thymine + deoxyribose-1-phosphate | cytosol | 2.4.2.2, 2.4.2.4 | OLA34103.1 | -
rxn01799_c0: deoxyuridine:orthophosphate 2-deoxy-D-ribosyltransferase | Phosphate + Deoxyuridine <=> Uracil + deoxyribose-1-phosphate | cytosol | 2.4.2.1, 2.4.2.23, 2.4.2.3 | OLA35280.1 or OLA34103.1 | -
rxn01366_c0: Uridine:phosphate alpha-D-ribosyltransferase | Phosphate + Uridine <=> Uracil + Ribose 1-phosphate | cytosol | 2.4.2.2, 2.4.2.3 | OLA33650.1 or OLA34103.1 | -
rxn01648_c0: Cytidine:orthophosphate alpha-D-ribosyltransferase | Phosphate + Cytidine <=> Cytosine + Ribose 1-phosphate | cytosol | 2.4.2.2 | OLA34103.1 | -
rxn01515_c0: dTTP:cytidine 5'-phosphotransferase | TTP + Cytidine => CMP + H+ + dTDP | cytosol | 2.7.1.48 | OLA34547.1 | -
rxn01143_c0: ATP:thymidine 5'-phosphotransferase | ATP + Thymidine => dTMP + ADP + H+ | cytosol | 2.7.1.21 | OLA33800.1 | -
rxn01800_c0: Deoxycytidine aminohydrolase | Deoxycytidine + H2O + H+ => NH3 + Deoxyuridine | cytosol | 3.5.4.14, 3.5.4.5 | OLA35072.1 | -
rxn01518_c0: ATP:deoxyuridine 5'-phosphotransferase | Deoxyuridine + ATP => ADP + H+ + dUMP | cytosol | 2.7.1.21 | OLA33800.1 | -
rxn01368_c0: Cytidine aminohydrolase | H2O + H+ + Cytidine => NH3 + Uridine | cytosol | 3.5.4.5 | OLA35072.1 | -
rxn01516_c0: dTTP:uridine 5'-phosphotransferase | TTP + Uridine => dTDP + H+ + UMP | cytosol | 2.7.1.48 | OLA34547.1 | -
rxn00712_c0: UTP:uridine 5'-phosphotransferase | UTP + Uridine => UDP + H+ + UMP | cytosol | 2.7.1.48 | OLA34547.1 | -
rxn00364_c0: ATP:CMP phosphotransferase | ATP + CMP + H+ => CDP + ADP | cytosol | 2.7.4.14, 2.7.4.25 | - | -
rxn00409_c0: ATP:CDP phosphotransferase | ATP + CDP => ADP + CTP | cytosol | 2.7.4.6 | - | -
rxn05235_c0: 2'-Deoxyuridine 5'-triphosphate:oxydized-thioredoxin 2'-oxidoreductase | trdrd + CTP => trdox + H2O + dCTP | cytosol | 1.17.4.2 | OLA34187.1 | -
rxn05289_c0: NADPH:oxidized-thioredoxin oxidoreductase | NADPH + H+ + trdox <=> NADP + trdrd | cytosol | 1.6.4.5, 1.8.1.9 | OLA35265.1 | -
rxn05236_c0: 2'-Deoxyuridine 5'-triphosphate:oxydized-thioredoxin 2'-oxidoreductase | UTP + trdrd => H2O + dUTP + trdox | cytosol | 1.17.4.2 | OLA34187.1 | -
rxn01519_c0: dUTP nucleotidohydrolase | H2O + dUTP => PPi + 2 H+ + dUMP | cytosol | 3.6.1.19, 3.6.1.23 | OLA34644.1 | -
rxn00117_c0: ATP:UDP phosphotransferase | ATP + UDP => ADP + UTP | cytosol | 2.7.4.6 | - | -

Genes: OLA34547.1, OLA34187.1, OLA34768.1, OLA34103.1, OLA33800.1, OLA33650.1, OLA33814.1, OLA35072.1, OLA35280.1, OLA34644.1, OLA35265.1, OLA33812.1